Thiamine metabolism in an organism or community that the file does not name
Subsystem of L_rhamnosus_GG (BioSystemsUM/lab_models), a genome-scale metabolic model of an organism or community that the file does not name. It holds 4 reactions and 4 genes.
The model file names no subsystems; reactions are grouped by the subsystem or pathway that their identifiers have in BiGG, VMH, KEGG or MetaCyc, so a group may be only a fragment of its pathway.

reaction | equation | compartment | EC | gene rule | PMID
R10712: 4-Amino-5-hydroxymethyl-2-methylpyrimidine diphosphate + 2-(2-Carboxy-4-methylthiazol-5-yl)ethyl phosphate <=> Thiamin monophosphate + Diphosphate + CO2 | 2-(2-Carboxy-4-methylthiazol-5-yl)ethyl phosphate + 2-Methyl-4-amino-5-hydroxymethylpyrimidine diphosphate <-> CO2 + H+ + Diphosphate + Thiamin monophosphate | cytoplasm | - | LG00369 | -
R02135: Thiamin monophosphate + H2O => Thiamine + Orthophosphate | H2O + Thiamin monophosphate -> Phosphate + Thiamin | cytoplasm | - | LG01666 | -
TMDPK: Thiamine diphosphokinase | ATP + Thiamin -> AMP + H+ + Thiamine diphosphate | cytoplasm | 2.7.6.2 | LG01030 | -
R02133: Thiamine + H2O => 4-Amino-5-hydroxymethyl-2-methylpyrimidine + 5-(2-Hydroxyethyl)-4-methylthiazole + H+ | H2O + Thiamin <-> 4-Amino-5-hydroxymethyl-2-methylpyrimidine + 4-Methyl-5-(2-hydroxyethyl)-thiazole + H+ | cytoplasm | - | LG00366 | -